Alternate Carbon, Ascorbate and Aldarate Metabolism in Pseudomonas putida KT2440
Subsystem of P.put_malonate (SBGlab/introduccion_a_FLYCOP), a genome-scale metabolic model of Pseudomonas putida KT2440. It holds 5 reactions and 5 genes.
The model file names no subsystems; reactions are grouped by the subsystem or pathway that their identifiers have in BiGG, VMH, KEGG or MetaCyc, so a group may be only a fragment of its pathway.

1. 2 5 diketo D gluconate reductase (DKGLCNR3)
   2,5-diketo-D-gluconate + H+ + Nicotinamide adenine dinucleotide phosphate - reduced => 2-Dehydro-D-gluconate + Nicotinamide adenine dinucleotide phosphate  (cytosol)
   Genes: PP_2368

2. Galacturonate dehydrogenase (GALURDH)
   D-Galacturonate + H2O + Nicotinamide adenine dinucleotide <=> D-Galactarate + 2 H+ + Nicotinamide adenine dinucleotide - reduced  (cytosol)
   Genes: PP_1171

3. Glucoronate dehydrogenase (GLCURDH)
   D-Glucuronate + H2O + Nicotinamide adenine dinucleotide <=> D-Glucarate + 2 H+ + Nicotinamide adenine dinucleotide - reduced  (cytosol)
   Genes: PP_1171

4. 5 dehydro 4 deoxyglucarate dehydratase   decarboxylating (5DH4DGLCD)
   5-Dehydro-4-deoxy-D-glucarate + H+ => 2 5 Dioxopentanoate + CO2 + H2O  (cytosol)
   Genes: PP_3599

5. Ketoglutarate semialdehyde dehydrogenase (DOPDH)
   2 5 Dioxopentanoate + H2O + Nicotinamide adenine dinucleotide phosphate <=> 2-Oxoglutarate + 2 H+ + Nicotinamide adenine dinucleotide phosphate - reduced  (cytosol)
   Genes: PP_3602 or PP_1256

Genes: PP_2368, PP_1171, PP_3599, PP_3602, PP_1256